The Consensus Genome-Scale Metabolic Model of Yeast (tkn-tub/bioelectrodynamics): Alanine, aspartate and glutamate metabolism
Organism: Saccharomyces cerevisiae S288C
21 reactions and 26 genes.

1. 1-pyrroline-5-carboxylate dehydrogenase, EC 1.2.1.88
   1-pyrroline-5-carboxylate + 2 H2O + NAD => H+ + L-glutamate + NADH  (mitochondrion)
   Genes: PUT2 [YHR037W]
   Note: rxnDirection curated (PR #227)

2. aspartate transaminase, EC 2.6.1.1
   L-glutamate + oxaloacetate => 2-oxoglutarate + L-aspartate  (mitochondrion)
   Genes: AAT1 [YKL106W]
   Note: No significant mitochondrial flux Closed in the default model.

3. L-alanine transaminase, EC 2.6.1.2
   2-oxoglutarate + L-alanine <=> L-glutamate + pyruvate  (mitochondrion)
   Genes: ALT1 [YLR089C]

4. alanine glyoxylate aminotransferase, EC 2.6.1.44
   glyoxylate + L-alanine => L-glycine + pyruvate  (cytoplasm)
   Genes: AGX1 [YFL030W]

5. L-Alanine:2-oxoglutarate aminotransferase, EC 2.6.1.2
   2-oxoglutarate + L-alanine <=> L-glutamate + pyruvate  (cytoplasm)
   Genes: ALT2 [YDR111C]
   Note: added after new annotation (PR #142)

6. aspartate transaminase, EC 2.6.1.1
   2-oxoglutarate + L-aspartate <=> L-glutamate + oxaloacetate  (cytoplasm)
   Genes: AAT2 [YLR027C]

7. glutamate decarboxylase, EC 4.1.1.15
   H+ + L-glutamate => carbon dioxide + gamma-aminobutyrate  (cytoplasm)
   Genes: GAD1 [YMR250W]

8. 4-aminobutyrate transaminase, EC 2.6.1.19
   2-oxoglutarate + gamma-aminobutyrate => L-glutamate + succinic semialdehyde  (cytoplasm)
   Genes: UGA1 [YGR019W]

9. glutamate dehydrogenase (NAD), EC 1.4.1.2
   H2O + L-glutamate + NAD => 2-oxoglutarate + ammonium + H+ + NADH  (cytoplasm)
   Genes: GDH2 [YDL215C]

10. glutamate dehydrogenase (NADP), EC 1.4.1.4
   2-oxoglutarate + ammonium + H+ + NADPH => H2O + L-glutamate + NADP(+)  (cytoplasm)
   Genes: GDH3 [YAL062W] or GDH1 [YOR375C]

11. glutamine synthetase, EC 6.3.1.2
   ammonium + ATP + L-glutamate => ADP + H+ + L-glutamine + phosphate  (cytoplasm)
   Genes: GLN1 [YPR035W]

12. asparagine synthase (glutamine-hydrolysing), EC 6.3.5.4
   ATP + H2O + L-aspartate + L-glutamine => AMP + diphosphate + H+ + L-asparagine + L-glutamate  (cytoplasm)
   Genes: ASN2 [YGR124W] or ASN1 [YPR145W]

13. L-asparaginase, EC 3.5.1.1
   H2O + L-asparagine => ammonium + L-aspartate  (cytoplasm)
   Genes: ASP1 [YDR321W]

14. glutamate synthase (NADH2), EC 1.4.1.14
   2-oxoglutarate + H+ + L-glutamine + NADH => 2 L-glutamate + NAD  (cytoplasm)
   Genes: GLT1 [YDL171C]

15. glutaminase
   H2O + L-glutamine => ammonium + L-glutamate  (cytoplasm)
   Genes: SNO3 [YFL060C] or SNO2 [YNL334C]

16. glutamine-fructose-6-phosphate transaminase, EC 2.6.1.16
   D-fructose 6-phosphate + L-glutamine => alpha-D-glucosamine 6-phosphate + L-glutamate  (cytoplasm)
   Genes: GFA1 [YKL104C]
   Note: alternative MetaNetX ID MNXR124393 (PR #220)

17. succinate-semialdehyde dehydrogenase (NADP), EC 1.2.1.16
   H2O + NADP(+) + succinic semialdehyde => 2 H+ + NADPH + succinate  (cytoplasm)
   Genes: UGA2 [YBR006W]

18. Monoamide of a dicarboxylic acid amidohydrolase, EC 3.5.1.3
   H2O + 2-Oxoglutaramate <=> 2-oxoglutarate + ammonium  (cytoplasm)
   Genes: NIT3 [YLR351C]
   Note: added after new annotation (PR #142)

19. threo-3-hydroxy-L-aspartate ammonia-lyase, EC 4.3.1.16
   Threo-3-hydroxy-L-aspartate <=> ammonium + oxaloacetate  (cytoplasm)
   Genes: SRY1 [YKL218C]
   Note: added after new annotation (PR #142)

20. aspartate transaminase, EC 2.6.1.1
   2-oxoglutarate + L-aspartate <=> L-glutamate + oxaloacetate  (peroxisome)
   Genes: AAT2 [YLR027C]

21. L-asparaginase, EC 3.5.1.1
   H2O + L-asparagine => ammonium + L-aspartate  (extracellular)
   Genes: ASP3-1 [YLR155C] or ASP3-2 [YLR157C] or ASP3-3 [YLR158C] or ASP3-4 [YLR160C]